One subsystem of Stanieria-Cyanosphaera (paromita98/RECONSTRUCTION-OF-GENOME-SCALE-METABOLIC-MODEL), a genome-scale metabolic model of Stanieria cyanosphaera: 20 reactions.

reaction | equation | compartment | EC | gene rule | PMID
UDPglucuronate beta-D-glucuronosyltransferase(acceptor-unspecific) | UDPglucuronate + Estrone <-> UDP + Estrone glucuronide | cytosol | 2.4.1.17 | - | -
UDPglucuronate beta-D-glucuronosyltransferase(acceptor-unspecific) | 2 H+ + 2 UDPglucuronate + Bilirubin -> 2 UDP + Bilirubin-bisglucuronoside | cytosol | 2.4.1.17 | - | -
UDPglucuronate beta-D-glucuronosyltransferase(acceptor-unspecific) | UDPglucuronate + Androsterone <-> UDP + Androsterone glucuronide | cytosol | 2.4.1.17 | - | -
17beta-hydroxysteroid UDP-glucuronosyltransferase | UDPglucuronate + Testosterone <-> UDP + Testosterone glucuronide | cytosol | 2.4.1.17 | - | -
rxn02078 | H+ + UDPglucuronate + Tretin M -> UDP + Retinoyl glucuronide | cytosol | 2.4.1.17 | - | -
UDPglucuronate beta-D-glucuronosyltransferase(acceptor-unspecific) | UDPglucuronate + Estradiol <-> UDP + Estradiol-17beta 3-glucuronide | cytosol | 2.4.1.17 | - | -
UDPglucuronate beta-D-glucuronosyltransferase(acceptor-unspecific) | UDPglucuronate + Etiocholan-3alpha-ol-17-one <-> UDP + Etiocholan-3alpha-ol-17-one 3-glucuronide | cytosol | 2.4.1.17 | - | -
UDPglucuronate beta-D-glucuronosyltransferase(acceptor-unspecific) | UDPglucuronate + 2-Methoxyestrone <-> UDP + 2-Methoxyestrone 3-glucuronide | cytosol | 2.4.1.17 | - | -
UDPglucuronate beta-D-glucuronosyltransferase(acceptor-unspecific) | UDPglucuronate + 2-Methoxyestradiol-17beta <-> UDP + 2-Methoxy-estradiol-17beta 3-glucuronide | cytosol | 2.4.1.17 | - | -
UDPglucuronate beta-D-glucuronosyltransferase(acceptor-unspecific) | UDPglucuronate + Estriol <-> UDP + 16-Glucuronide-estriol | cytosol | 2.4.1.17 | - | -
UDP-glucuronate beta-D-glucuronosyltransferase | UDPglucuronate + Trichloroethanol <-> UDP + Urochloralic acid | cytosol | 2.4.1.17 | - | -
rxn11787 | UDPglucuronate + SN-38 <-> UDP + SN-38G | cytosol | 2.4.1.17 | - | -
rxn11789 | UDPglucuronate + Codeine <-> UDP + Codeine-6-glucuronide | cytosol | 2.4.1.17 | - | -
rxn11790 | UDPglucuronate + Morphine <-> UDP + Morphine-3-glucuronide | cytosol | 2.4.1.17 | - | -
rxn11791 | UDPglucuronate + Morphine <-> UDP + Morphine-6-glucuronide | cytosol | 2.4.1.17 | - | -
UDPglucuronate beta-D-glucuronosyltransferase (acceptor-unspecific) | UDPglucuronate + ROH <-> UDP + Glucuronide | cytosol | 2.4.1.17 | - | -
UDP-glucuronate glucuronohydrolase | H2O + UDPglucuronate -> UDP + Glucuronate | cytosol | 2.4.1.17 | - | -
UDP-glucuronate glucuronohydrolase | H2O + UDPglucuronate -> UDP + beta-D-Glucuronic acid | cytosol | 2.4.1.17 | - | -
R09426 | UDPglucuronate + 4-(Methylnitrosamino)-1-(3-pyridyl)-1-butanol <-> UDP + 4-(Methylnitrosamino)-1-(3-pyridyl)-1-butanol glucuronide | cytosol | 2.4.1.17 | - | -
R09427 | H+ + UDPglucuronate + 4-(Methylnitrosamino)-1-(3-pyridyl)-1-butanol <-> UDP + NNAL-N-glucuronide | cytosol | 2.4.1.17 | - | -

Subsystem: nicotine degradation V